SRR9205920.asm1 (Gibbons-Lab/2021_microbiome_course_data): Transport, Outer Membrane Porin
Organism: an organism or community that the file does not name
73 reactions and 5 genes.
The model file names no subsystems; reactions are grouped by the subsystem or pathway that their identifiers have in BiGG, VMH, KEGG or MetaCyc, so a group may be only a fragment of its pathway.

1. 23cAMP transport via diffusion (extracellular to periplasm)
   2',3'-Cyclic AMP [extracellular space] ⇌ 2',3'-Cyclic AMP [periplasm]

2. 23cCMP transport via diffusion (extracellular to periplasm)
   2',3'-Cyclic CMP [extracellular space] ⇌ 2',3'-Cyclic CMP [periplasm]

3. 23cGMP transport via diffusion (extracellular to periplasm)
   2',3'-Cyclic GMP [extracellular space] ⇌ 2',3'-Cyclic GMP [periplasm]

4. 23cUMP transport via diffusion (extracellular to periplasm)
   2',3'-Cyclic UMP [extracellular space] ⇌ 2',3'-Cyclic UMP [periplasm]

5. N-Acetyl-D-glucosamine transport via diffusion (extracellular to periplasm)
   N-Acetyl-D-glucosamine [extracellular space] ⇌ N-Acetyl-D-glucosamine [periplasm]

6. AEP transport via diffusion extracellular to periplasm
   2-Aminoethylphosphonate [extracellular space] ⇌ 2-Aminoethylphosphonate [periplasm]

7. GlcNAc-anhMurNAc transport via diffusion (extracellular to periplasm)
   N-Acetyl-D-glucosamine(anhydrous)N-Acetylmuramic acid [extracellular space] ⇌ N-Acetyl-D-glucosamine(anhydrous)N-Acetylmuramic acid [periplasm]

8. L-asparagine transport via diffusion (extracellular to periplasm)
   L-Asparagine [extracellular space] ⇌ L-Asparagine [periplasm]

9. Arsenite transport via diffusion (extracellular to periplasm)
   Arsenite [extracellular space] ⇌ Arsenite [periplasm]

10. Cadmium (Cd+2) transport via diffusion (extracellular to periplasm)
   Cadmium [extracellular space] ⇌ Cadmium [periplasm]

11. Cellobiose transport transport via diffusion extracellular to periplasm
   Cellobiose [extracellular space] ⇌ Cellobiose [periplasm]

12. Chloride (Cl-1) transport via diffusion (extracellular to periplasm)
   Chloride [extracellular space] ⇌ Chloride [periplasm]

13. Chloramphenicol transport via diffusion (extracellular to periplasm)
   Chloramphenicol [extracellular space] ⇌ Chloramphenicol [periplasm]

14. CO2 transport via diffusion (extracellular to periplasm)
   CO2 [extracellular space] ⇌ CO2 [periplasm]
   Genes: none (spontaneous)

15. DAMP transport via diffusion (extracellular to periplasm)
   DAMP [extracellular space] ⇌ DAMP [periplasm]

16. Decanoate transport via diffusion (extracellular to periplasm)
   Decanoate (n-C10:0) [extracellular space] ⇌ Decanoate (n-C10:0) [periplasm]

17. DCMP transport via diffusion (extracellular to periplasm)
   DCMP [extracellular space] ⇌ DCMP [periplasm]

18. DGMP transport via diffusion (extracellular to periplasm)
   DGMP [extracellular space] ⇌ DGMP [periplasm]

19. DIMP transport via diffusion (extracellular to periplasm)
   DIMP C10H12N4O7P [extracellular space] ⇌ DIMP C10H12N4O7P [periplasm]

20. Doxorubicin transport via diffusion (extracellular to periplasm)
   Doxorubicin [extracellular space] ⇌ Doxorubicin [periplasm]

21. Deoxyribose transport via diffusion extracellular to periplasm
   Deoxyribose [extracellular space] ⇌ Deoxyribose [periplasm]

22. DTMP transport via diffusion (extracellular to periplasm)
   DTMP [extracellular space] ⇌ DTMP [periplasm]

23. DUMP transport via diffusion (extracellular to periplasm)
   DUMP [extracellular space] ⇌ DUMP [periplasm]

24. Iron (II) transport via diffusion (extracellular to periplasm)
   Fe2+ [extracellular space] ⇌ Fe2+ [periplasm]
   Genes: k141_199_14

25. D-fructose transport via diffusion (extracellular to periplasm)
   D-Fructose [extracellular space] ⇌ D-Fructose [periplasm]

26. L-fucose transport via diffusion (extracellular to periplasm)
   L-Fucose [extracellular space] ⇌ L-Fucose [periplasm]

27. Fusidic acid transport via diffusion (extracellular to periplasm)
   Fusidic acid [extracellular space] ⇌ Fusidic acid [periplasm]

28. Glycero-3-phosphoethanolamine transport via diffusion (extracellular to periplasm)
   Sn-Glycero-3-phosphoethanolamine [extracellular space] ⇌ Sn-Glycero-3-phosphoethanolamine [periplasm]

29. Glycerophoglycerol transport via diffusion (extracellular to periplasm)
   Glycerophosphoglycerol [extracellular space] ⇌ Glycerophosphoglycerol [periplasm]

30. Glycero-3-phospho-1-inositol transport via diffusion (extracellular to periplasm)
   Sn-Glycero-3-phospho-1-inositol [extracellular space] ⇌ Sn-Glycero-3-phospho-1-inositol [periplasm]

31. Beta D-galactose transport via diffusion (extracellular to periplasm)
   Beta D-Galactose [extracellular space] ⇌ Beta D-Galactose [periplasm]

32. D-galactarte transport via diffusion (extracellular to periplasm)
   D-Galactarate [extracellular space] ⇌ D-Galactarate [periplasm]

33. Galactitol transport via diffusion (extracellular to periplasm)
   Galactitol [extracellular space] ⇌ Galactitol [periplasm]

34. D-glucarate transport via diffusion (extracellular to periplasm)
   D-Glucarate [extracellular space] ⇌ D-Glucarate [periplasm]

35. D-glucuronat transport via diffusion (extracellular to periplasm)
   D-Glucuronate [extracellular space] ⇌ D-Glucuronate [periplasm]

36. L-glutamine transport via diffusion (extracellular to periplasm)
   L-Glutamine [extracellular space] ⇌ L-Glutamine [periplasm]

37. Glycine betaine transport via diffusion (extracellular to periplasm)
   Glycine betaine [extracellular space] ⇌ Glycine betaine [periplasm]

38. Hydrogen peroxide transport via diffusion (external)
   Hydrogen peroxide [extracellular space] ⇌ Hydrogen peroxide [periplasm]
   Genes: none (spontaneous)

39. H2O transport via diffusion (extracellular to periplasm)
   H2O [extracellular space] ⇌ H2O [periplasm]
   Genes: k141_188_6 (can also be spontaneous)

40. Hydrogen transport via diffusion (extracellular to periplasm)
   Hydrogen [extracellular space] ⇌ Hydrogen [periplasm]
   Genes: k141_21_12 and k141_21_14

41. Hexanoate transport via diffusion (extracellular to periplasm)
   Hexanoate (n-C6:0) [extracellular space] ⇌ Hexanoate (n-C6:0) [periplasm]

42. L-isoleucine transport via diffusion (extracellular to periplasm)
   L-Isoleucine [extracellular space] ⇌ L-Isoleucine [periplasm]

43. IMP transport via diffusion (extracellular to periplasm)
   IMP [extracellular space] ⇌ IMP [periplasm]

44. Indole transport via diffusion (extracellular to periplasm)
   Indole [extracellular space] ⇌ Indole [periplasm]

45. Inositol transport via diffusion (extracellular to periplasm)
   Myo-Inositol [extracellular space] ⇌ Myo-Inositol [periplasm]

46. L-alanyl-L-glutamate transport via diffusion (extracellular to periplasm)
   L-alanine-L-glutamate [extracellular space] ⇌ L-alanine-L-glutamate [periplasm]

47. L-Lyxose transport via diffusion (extracellular to periplasm)
   L-Lyxose [extracellular space] ⇌ L-Lyxose [periplasm]

48. Methanol transport via diffusion (extracellular to periplasm)
   Methanol [extracellular space] ⇌ Methanol [periplasm]
   Genes: none (spontaneous)

49. L-methionine transport via diffusion (extracellular to periplasm)
   L-Methionine [extracellular space] ⇌ L-Methionine [periplasm]

50. Magnesium (Mg+2) transport via diffusion (extracellular to periplasm)
   Magnesium [extracellular space] ⇌ Magnesium [periplasm]

51. Ammonia transport via diffusion (extracellular to periplasm)
   Ammonium [extracellular space] ⇌ Ammonium [periplasm]
   Genes: none (spontaneous)

52. Nitrite transport via diffusion (extracellular to periplasm)
   Nitrite [extracellular space] ⇌ Nitrite [periplasm]

53. Nitrate transport via diffusion (extracellular to periplasm)
   Nitrate [extracellular space] ⇌ Nitrate [periplasm]

54. Oxygen transport via diffusion (extracellular to periplasm)
   O2 [extracellular space] ⇌ O2 [periplasm]
   Genes: none (spontaneous)

55. Octanoate transport via diffusion (extracellular to periplasm)
   Octanoate (n-C8:0) [extracellular space] ⇌ Octanoate (n-C8:0) [periplasm]

56. Phenethylacetaldehyde transport via diffusion (extracellular to periplasm)
   Phenylacetaldehyde [extracellular space] ⇌ Phenylacetaldehyde [periplasm]

57. Phenethylamine transport via diffusion (extracellular to periplasm)
   Phenethylamine [extracellular space] ⇌ Phenethylamine [periplasm]

58. L-Prolinylglycine transport via diffusion (extracellular to periplasm)
   L-Prolinylglycine [extracellular space] ⇌ L-Prolinylglycine [periplasm]

59. Phospho-L-serine transport via diffusion (extracellular to periplasm)
   O-Phospho-L-serine [extracellular space] ⇌ O-Phospho-L-serine [periplasm]

60. Ribose 5-phosphate transport via diffusion (extracellular to periplasm)
   Alpha-D-Ribose 5-phosphate [extracellular space] ⇌ Alpha-D-Ribose 5-phosphate [periplasm]

61. L-rhamnose transport via diffusion (extracellular to periplasm)
   L-Rhamnose [extracellular space] ⇌ L-Rhamnose [periplasm]

62. Selenate transport via diffusion (extracellular to periplasm)
   Selenate [extracellular space] ⇌ Selenate [periplasm]

63. Sulfite transport via diffusion (extracellular to periplasm)
   Sulfite [extracellular space] ⇌ Sulfite [periplasm]

64. Sulfate transport via diffusion (extracellular to periplasm)
   Sulfate [extracellular space] ⇌ Sulfate [periplasm]
   Genes: k141_130_8

65. Spermidine transport via diffusion (extracellular to periplasm)
   Spermidine [extracellular space] ⇌ Spermidine [periplasm]

66. Phospho-L-threonine transport via diffusion (extracellular to periplasm)
   L-Threonine O-3-phosphate [extracellular space] ⇌ L-Threonine O-3-phosphate [periplasm]

67. Trehalose transport via diffusion (extracellular to periplasm)
   Trehalose [extracellular space] ⇌ Trehalose [periplasm]

68. Thiosulfate transport via diffusion (extracellular to periplasm)
   Thiosulfate [extracellular space] ⇌ Thiosulfate [periplasm]

69. Tetracycline transport via diffusion (extracellular to periplasm)
   Tetracycline [extracellular space] ⇌ Tetracycline [periplasm]

70. UDPglucose transport via diffusion (extracellular to periplasm)
   UDPglucose [extracellular space] ⇌ UDPglucose [periplasm]

71. L-valine transport via diffusion (extracellular to periplasm)
   L-Valine [extracellular space] ⇌ L-Valine [periplasm]

72. XMP transport via diffusion (extracellular to periplasm)
   Xanthosine 5'-phosphate [extracellular space] ⇌ Xanthosine 5'-phosphate [periplasm]

73. D-xylose transport via diffusion (extracellular to periplasm)
   D-Xylose [extracellular space] ⇌ D-Xylose [periplasm]